# Starch and sucrose metabolism - Allobosea sp. RAC05
KEGG pathway bos00500
Organism: Allobosea sp. RAC05 (Prokaryotes > Bacteria > Alphaproteobacteria > Allobosea)
Projected from a reference pathway through KEGG orthologs, so not all of it need apply to this organism.
Class: Metabolism > Carbohydrate metabolism

## Glycogen degradation, glycogen => glucose-6P (module M00855, complete in this genome)
1. Starch => D-Glucose 1-phosphate. Starch + Orthophosphate <=> Amylose + D-Glucose 1-phosphate (R02111, EC 2.4.1.1). Catalysed by glycogen phosphorylase: glgP (BSY19_3443); 4-alpha-glucanotransferase: malQ (BSY19_3450); glycogen debranching enzyme: glgX (BSY19_3444).
2. D-Glucose 1-phosphate <=> D-Glucose 6-phosphate (R08639, EC 5.4.2.2). Catalysed by phosphoglucomutase: pgm (BSY19_840); phosphomannomutase / phosphoglucomutase: BSY19_497.

## Trehalose biosynthesis, D-glucose-1P => trehalose (module M00565, partly present)
1. D-Glucose 1-phosphate => ADP-glucose. Reaction R00948. No gene is listed for this step.
2. ADP-glucose => Amylose. ADP-glucose + Amylose <=> ADP + Amylose (R02421, EC 2.4.1.21). Catalysed by starch synthase: glgA (BSY19_3447).
3. Amylose <=> Starch (R02110, EC 2.4.1.18). Catalysed by 1,4-alpha-glucan branching enzyme: glgB (BSY19_3449).
4. Starch => Maltodextrin. Starch + n H2O <=> (n+1) Maltodextrin (R11261, EC 3.2.1.68). Catalysed by isoamylase: glgX (BSY19_3446).
5. Maltodextrin <=> 1-alpha-D-[(1->4)-alpha-D-Glucosyl](n-1)-alpha-D-glucopyranoside. Reaction R01824. No gene is listed for this step.
6. 1-alpha-D-[(1->4)-alpha-D-Glucosyl](n-1)-alpha-D-glucopyranoside => alpha,alpha-Trehalose. Reaction R11256. No gene is listed for this step.

## Further reactions
* D-Glucose 1-phosphate => UDP-glucose. UTP + D-Glucose 1-phosphate <=> Diphosphate + UDP-glucose (R00289, EC 2.7.7.9). Catalysed by UTP--glucose-1-phosphate uridylyltransferase: BSY19_4306.
* D-Glucose => D-Glucose 6-phosphate. ATP + D-Glucose <=> ADP + D-Glucose 6-phosphate (R00299, EC 2.7.1.2). Catalysed by glucokinase: BSY19_3832.
* D-Glucose 6-phosphate <=> D-Fructose 6-phosphate (R00771, EC 5.3.1.9). Catalysed by glucose-6-phosphate isomerase: BSY19_4547.
* UDP-glucose + D-Glucose 6-phosphate => alpha,alpha'-Trehalose 6-phosphate. UDP-glucose + alpha-D-Glucose 6-phosphate <=> UDP + alpha,alpha'-Trehalose 6-phosphate (R02737, EC 2.4.1.15). Catalysed by trehalose 6-phosphate synthase: BSY19_1369.
* alpha,alpha'-Trehalose 6-phosphate => alpha,alpha-Trehalose. alpha,alpha'-Trehalose 6-phosphate + H2O <=> alpha,alpha-Trehalose + Orthophosphate (R02778, EC 3.1.3.12). Catalysed by trehalose 6-phosphate phosphatase: otsB (BSY19_1368).
* Cellobiose => D-Glucose. Cellobiose + H2O <=> 2 D-Glucose (R00306, EC 3.2.1.21). Catalysed by beta-glucosidase: BSY19_3569.
* Cellodextrin => Cellobiose + D-Glucose. Cellodextrin + (n-2) H2O <=> (n-2) D-Glucose + Cellobiose (R02887, EC 3.2.1.21). Catalysed by beta-glucosidase: BSY19_3569.
* Maltose => D-Glucose. Maltose + H2O <=> 2 D-Glucose (R00028, EC 3.2.1.20). Catalysed by alpha-glucosidase: BSY19_2022.
* Maltose => D-Glucose + Amylose. Amylose + n D-Glucose <=> n Maltose (R05196, EC 2.4.1.25). Catalysed by 4-alpha-glucanotransferase: malQ.
* Sucrose => D-Glucose + D-Fructose. Sucrose + H2O <=> D-Fructose + D-Glucose (R00801, EC 3.2.1.20). Catalysed by alpha-glucosidase: BSY19_2022.
* D-Fructose => D-Fructose 6-phosphate. ATP + D-Fructose <=> ADP + D-Fructose 6-phosphate (R00760, EC 2.7.1.4). Catalysed by fructokinase: BSY19_556.
* beta-D-Glucoside => D-Glucose. beta-D-Glucoside + H2O <=> D-Glucose + ROH (R03527, EC 3.2.1.21). Catalysed by beta-glucosidase: BSY19_3569.

## Modules complete in this genome
* Glycogen degradation, glycogen => glucose-6P (M00855)
